One subsystem of Path2Models BMID000000142196, a genome-scale metabolic model of Streptococcus suis D12: 4 reactions and 3 genes.
The model assigns no subsystems; reactions are grouped by the KEGG pathway of their KEGG reaction, so a group may be only a fragment of its pathway. Arrows are two-way because the pipeline did not curate directions.

- 3,4-dihydroxyphenylethyleneglycol + NAD(+) <=> H(+) + NADH(2-) + 3,4-dihydroxymandelaldehyde in the intracellular. 3,4-dihydroxyphenylethyleneglycol:NAD+ oxidoreductase (EC 1.1.1.1), encoded by SSUD12_0256 or SSUD12_0257.
- 2-oxoglutarate + L-tyrosine zwitterion <=> 3-(4-hydroxyphenyl)pyruvate + L-glutamate in the intracellular. L-tyrosine:2-oxoglutarate aminotransferase (EC 2.6.1.1, 2.6.1.5, 2.6.1.57, 2.6.1.9), encoded by SSUD12_0967.
- H(+) + H2O + dioxygen + L-tyrosine zwitterion <=> H(+) + NH4(+) + 3-(4-hydroxyphenyl)pyruvate + hydrogen peroxide in the intracellular. L-Tyrosine:oxygen oxidoreductase (deaminating) (EC 1.4.3.2), encoded by SSUD12_0967.
- pyruvate + L-tyrosine zwitterion <=> 3-(4-hydroxyphenyl)pyruvate + L-alanine zwitterion in the intracellular. L-tyrosine:pyruvate aminotransferase (EC 2.6.1.58), encoded by SSUD12_0967.

Genes: SSUD12_0256, SSUD12_0257, SSUD12_0967

Subsystem: Tyrosine metabolism